model_acidophilus_test (BioSystemsUM/biomeneco): Fructose and mannose metabolism
Organism: an organism or community that the file does not name
5 reactions.

reaction | equation | compartment | EC | gene rule | PMID
beta-D-Fructose 1,6-bisphosphate + H2O <=> beta-D-Fructose 6-phosphate + Orthophosphate | H2O + beta-D-Fructose 1,6-bisphosphate ⇌ beta-D-Fructose 6-phosphate + Orthophosphate | inside | 3.1.3.11 | - | -
ATP + beta-D-Fructose 6-phosphate <=> ADP + beta-D-Fructose 1,6-bisphosphate | ATP + beta-D-Fructose 6-phosphate ⇌ beta-D-Fructose 1,6-bisphosphate + ADP | inside | 2.7.1.11 | - | -
Diphosphate + beta-D-Fructose 6-phosphate <=> Orthophosphate + beta-D-Fructose 1,6-bisphosphate | Diphosphate + beta-D-Fructose 6-phosphate ⇌ beta-D-Fructose 1,6-bisphosphate + Orthophosphate | inside | 2.7.1.90 | - | -
beta-D-Fructose 1,6-bisphosphate <=> Glycerone phosphate + D-Glyceraldehyde 3-phosphate | beta-D-Fructose 1,6-bisphosphate ⇌ Glycerone phosphate + D-Glyceraldehyde 3-phosphate | inside | 4.1.2.13 | - | -
D-Glyceraldehyde 3-phosphate <=> Glycerone phosphate | D-Glyceraldehyde 3-phosphate ⇌ Glycerone phosphate | inside | 5.3.1.1 | - | -